Vitamin B12 metabolism in Salmonella enterica subsp enterica serovar Montevideo str CT 02035321
Subsystem of AGORA2 Salmonella enterica subsp enterica serovar Montevideo str CT 02035321, a genome-scale metabolic model of Salmonella enterica subsp enterica serovar Montevideo str CT 02035321, version 2.01. It holds 36 reactions and 28 genes.

- ATP + Cobinamide + H+ <-> Adenosyl cobinamide + triphosphate(5-) in the cytosol. Cobinamide adenyltransferase (EC 2.5.1.17), encoded by SEEM5321_RS04125.
- Adenosyl cobinamide + ATP -> Adenosyl cobinamide phosphate + ADP + H+ in the cytosol. Adenosyl cobinamide kinase (EC 2.7.1.156), encoded by SEEM5321_RS01725.
- Adenosyl cobinamide phosphate + GTP + H+ -> Adenosine-GDP-cobinamide + Diphosphate in the cytosol. Adenosyl cobinamide phosphate guanyltransferase (EC 2.7.1.156), encoded by 882860.3.341_35.peg.
- Adenosine-GDP-cobinamide + N1-(alpha-D-ribosyl)-5,6-dimethylbenzimidazole -> Adenosylcobalamin + GMP + H+ in the cytosol. Adenosylcobalamin 5-phosphate synthase (EC 3.1.3.73), encoded by 882860.3.340_37.peg.
- Adenosyl cobinamide + GTP -> Adenosyl cobinamide phosphate + GDP + H+ in the cytosol. Adenosyl cobinamide kinase (GTP) (EC 2.7.1.156), encoded by SEEM5321_RS01725.
- 2 Cob(I)alamin + H+ + NAD+ <-> 2 Cob(II)alamin + NADH in the cytosol. NADH cobIIalamin oxidoreductase (EC 1.16.1.4), encoded by SEEM5321_RS01900.
- S-Adenosyl-L-methionine + cobalt-precorrin 3 -> S-Adenosyl-L-homocysteine + cobalt-precorrin 4 in the cytosol. precorrin-3B C17-methyltransferase (EC 2.1.1.131), encoded by 882860.3.350_9.peg or 882860.3.351_9.peg.
- S-Adenosyl-L-methionine + Precorrin 1 <-> S-Adenosyl-L-homocysteine + dihydrosirohydrochlorin in the cytosol. S adenosyl L methionine precorrin 1 C methyltransferase, encoded by SEEM5321_RS15515.
- S-Adenosyl-L-methionine + Uroporphyrinogen III <-> S-Adenosyl-L-homocysteine + H+ + Precorrin 1 in the cytosol. S adenosyl L methionine uroporphyrinogen III C methyltransferase, encoded by SEEM5321_RS15515.
- S-Adenosyl-L-methionine + dihydrosirohydrochlorin -> S-Adenosyl-L-homocysteine + H+ + Precorrin 3 A in the cytosol. precorrin-2 C20-methyltransferase (EC 2.1.1.130), encoded by 882860.3.347.peg.
- dihydrosirohydrochlorin + NAD+ -> H+ + NADH + sirohydrochlorin in the cytosol. sirohydrochlorin dehydrogenase (NAD) (EC 1.3.1.76, 2.1.1.107), encoded by 882860.3.3156_1_2.peg or 882860.3.3156_1_2.peg.
- Co2+ + sirohydrochlorin -> cobalt-precorrin 2 + H+ in the cytosol. sirohydrochlorin cobaltochelatase, irreversible (EC 4.99.1.3), encoded by 882860.3.348_3.peg.
- Fe2+ + sirohydrochlorin -> 3 H+ + Siroheme in the cytosol. sirohydrochlorin ferrochelatase (EC 2.1.1.107, 1.3.1.76, 4.99.1.4), encoded by SEEM5321_RS01760 or SEEM5321_RS15515.
- S-Adenosyl-L-methionine + cobalt-precorrin 4 -> S-Adenosyl-L-homocysteine + cobalt-precorrin 5 + H+ in the cytosol. precorrin-4 C11-methyltransferase (EC 2.1.1.133), no gene assigned.
- S-Adenosyl-L-methionine + cobalt-precorrin 5 + H2O -> Acetaldehyde + S-Adenosyl-L-homocysteine + cobalt-precorrin 6 + H+ in the cytosol. precorrin-5 C1-methyltransferase (EC 2.1.1.-), no gene assigned.
- cobalt-precorrin 6 + H+ + NADPH -> cobalt-dihydro-precorrin 6 + NADP+ in the cytosol. precorrin-6A reductase (EC 1.3.1.54), encoded by 882860.3.349_15.peg.
- 2 S-Adenosyl-L-methionine + cobalt-dihydro-precorrin 6 -> 2 S-Adenosyl-L-homocysteine + CO2 + cobalt-precorrin 8 + H+ in the cytosol. precorrin-6Y C5,15-methyltransferase (decarboxylating) (EC 2.1.1.132), encoded by 882860.3.354_21.peg.
- cobalt-precorrin 8 <-> Cobyrinate in the cytosol. precorrin-8X methylmutase (EC 5.4.1.2), encoded by 882860.3.356_24.peg.
- 2 ATP + Cobyrinate + 2 L-glutamine + H2O -> 2 ADP + Cob(II)yrinate a,c diamide + 2 L-glutamate + H+ + Diphosphate in the cytosol. Cob(II)yrinate a,c-diamide synthase (glutamine-hydrolysing) (EC 6.3.1.-), encoded by 882860.3.358_27.peg.
- 2 Cob(II)yrinate a,c diamide + NADH -> 2 Cob(I)yrinate a,c diamide + H+ + NAD+ in the cytosol. cob(II)yrinic acid a,c-diamide reductase (EC 1.16.8.1), no gene assigned.
- ATP + Cob(I)yrinate a,c diamide + H+ -> Adenosyl cobyrinate diamide + triphosphate(5-) in the cytosol. cob(I)yrinic acid a,c-diamide adenosyltransferase (EC 2.5.1.17), encoded by 882860.3.373_31.peg or 882860.3.828_29.peg.
- Adenosyl cobyrinate diamide + 4 ATP + 4 L-glutamine + 4 H2O -> adenosyl-cobyric acid + 4 ADP + 4 L-glutamate + 4 H+ + 4 phosphate in the cytosol. adenosylcobyric acid synthase (glutamine-hydrolysing) (EC 6.3.5.10), encoded by 882860.3.342.peg.
- adenosyl-cobyric acid + 1-Aminopropan-2-ol + ATP -> Adenosyl cobinamide + ADP + H+ + phosphate in the cytosol. adenosylcobinamide-phosphate synthase (EC 6.3.1.10), encoded by 882860.3.1403.peg.
- adenosyl-cobyric acid + D-1-Aminopropan-2-ol O-phosphate + ATP -> Adenosyl cobinamide phosphate + ADP + H+ + phosphate in the cytosol. adenosylcobinamide-phosphate synthase (EC 6.3.1.10), encoded by 882860.3.357_33.peg.
- S-Adenosyl-L-methionine + Cobalt-precorrin-5b -> S-Adenosyl-L-homocysteine + cobalt-precorrin 6 in the cytosol. Precorrin-5 C1-methyltransferase, step 2, encoded by 882860.3.355_13.peg.
- 2 S-Adenosyl-L-methionine + Coproporphyrinogen III -> 2 CO2 + 2 5-Deoxyadenosine + 2 L-methionine + Protoporphyrinogen IX in the cytosol. Oxygen Independent coproporphyrinogen-III oxidase (EC 1.3.99.22), encoded by SEEM5321_RS20670.
- 3 Fumarate + Protoporphyrinogen IX -> Protoporphyrin + 3 Succinate in the cytosol. protoporphyrinogen oxidase (anaerobic) (EC 1.3.3.4), encoded by SEEM5321_RS21695.
- ATP + L-threonine -> ADP + H+ + L-Threonine O-3-phosphate in the cytosol. L threonine kinase (EC 2.7.1.177), no gene assigned.
- H+ + L-Threonine O-3-phosphate -> D-1-Aminopropan-2-ol O-phosphate + CO2 in the cytosol. threonine-phosphate decarboxylase (EC 4.1.1.81), encoded by 882860.3.2850.peg.
- S-Adenosyl-L-methionine + Precorrin 3B -> S-Adenosyl-L-homocysteine + 3 H+ + Precorrin 4 in the cytosol. precorrin-3B C17-methyltransferase (EC 2.1.1.131), encoded by 882860.3.350_9.peg or 882860.3.351_9.peg.
- S-Adenosyl-L-methionine + Precorrin 4 -> S-Adenosyl-L-homocysteine + H+ + Precorrin 5 in the cytosol. precorrin-4 C11-methyltransferase (EC 2.1.1.133), encoded by 882860.3.352.peg.
- H+ + NADPH + Precorrin 6A -> NADP+ + Precorrin 6B in the cytosol. precorrin-6A reductase (EC 1.3.1.54), encoded by 882860.3.349_15.peg.
- 2 S-Adenosyl-L-methionine + Precorrin 6B -> 2 S-Adenosyl-L-homocysteine + CO2 + 2 H+ + Precorrin 8 in the cytosol. precorrin-6Y C5,15-methyltransferase (decarboxylating) (EC 2.1.1.132), encoded by 882860.3.353_17.peg.
- H+ + Precorrin 8 -> Hydrogenobyrinate in the cytosol. precorrin-8X methylmutase (EC 5.4.1.2), encoded by 882860.3.356_24.peg.
- 2 ATP + 2 L-glutamine + H2O + Hydrogenobyrinate -> 2 ADP + 2 L-glutamate + H+ + Hydrogenobyrinate a,c diamide + Diphosphate in the cytosol. Hydrogenobyrinate  <=> Hydrogenobyrinate a,c diamide (EC 6.3.5.9, 6.3.5.11), encoded by 882860.3.358_27.peg.
- N1-(5-Phospho-alpha-D-ribosyl)-5,6-dimethylbenzimidazole + H2O -> phosphate + N1-(alpha-D-ribosyl)-5,6-dimethylbenzimidazole in the cytosol. alpha-ribazole 5-phosphate phosphatase (EC 3.1.3.-), encoded by SEEM5321_RS13995.

Genes: 882860.3.341_35.peg, 882860.3.1403.peg, 882860.3.357_33.peg, 882860.3.342.peg, SEEM5321_RS01725, 882860.3.340_37.peg, SEEM5321_RS04125, SEEM5321_RS01900, 882860.3.350_9.peg, 882860.3.351_9.peg, 882860.3.355_13.peg, 882860.3.354_21.peg, 882860.3.349_15.peg, 882860.3.356_24.peg, SEEM5321_RS20670, 882860.3.373_31.peg, 882860.3.828_29.peg, 882860.3.358_27.peg, SEEM5321_RS15515, 882860.3.352.peg, 882860.3.347.peg, 882860.3.353_17.peg, SEEM5321_RS21695, SEEM5321_RS13995, 882860.3.348_3.peg, 882860.3.3156_1_2.peg, SEEM5321_RS01760, 882860.3.2850.peg